Taurine and hypotaurine metabolism in Tetrapisispora blattae (strain ATCC 34711 / CBS 6284 / DSM 70876 / NBRC 10599 / NRRL Y-10934 / UCD 77-7)
Subsystem of Path2Models BMID000000142127, a genome-scale metabolic model of Tetrapisispora blattae (strain ATCC 34711 / CBS 6284 / DSM 70876 / NBRC 10599 / NRRL Y-10934 / UCD 77-7). It holds 3 reactions and 7 genes.
The model assigns no subsystems; reactions are grouped by the KEGG pathway of their KEGG reaction, so a group may be only a fragment of its pathway. Arrows are two-way because the pipeline did not curate directions.

reaction | equation | compartment | EC | gene rule | PMID
MNXR32818_i: L-glutamate:NAD+ oxidoreductase (deaminating) | H2O + NAD(+) + L-glutamate <-> H(+) + NADH(2-) + NH4(+) + 2-oxoglutarate | intracellular | 1.4.1.2, 1.4.1.3, 1.4.1.4 | GDH2 [TBLA_0B00760] or TBLA0F01800 [TBLA_0F01800] or GLT1 [TBLA_0A09100] | -
MNXR621_i: L-Alanine:NAD+ oxidoreductase (deaminating) | H2O + L-alanine zwitterion + NAD(+) <-> H(+) + NADH(2-) + NH4(+) + pyruvate | intracellular | 1.4.1.1 | TBLA0E04440 [TBLA_0E04440] or TBLA0F03060 [TBLA_0F03060] or AGX1 [TBLA_0G03410] | -
MNXR59275_i: (5-L-glutamyl)-peptide:taurine 5-glutamyltransferase | taurine + (5-L-Glutamyl)-peptide <-> a peptide + 5-Glutamyl-taurine | intracellular | 2.3.2.2 | ECM38 [TBLA_0A09830] | -